TRANSPORT, NUCLEAR in an organism or community that the file does not name
Subsystem of reduced_model_WT_P2_Bio141_with_exchange_reactions (LewisLabUCSD/iCHO3K), a genome-scale metabolic model of an organism or community that the file does not name. It holds 43 reactions and 3 genes.

- 1-alpha,25-dihydroxyvitamin d3 [cytosol] -> 1-alpha,25-dihydroxyvitamin d3 [nucleus]. tanslocation of 1-alpha,25-Dihydroxyvitamin D3 to nucleus, encoded by Vdr.
- atp c10h12n5o13p3 [cytosol] <-> atp c10h12n5o13p3 [nucleus]. ATP diffusion in nucleus, no gene assigned.
- biocyt c [cytosol] <-> biocyt c [nucleus]. biocytin transport, nuclear, no gene assigned.
- biotin [cytosol] <-> biotin [nucleus]. Biotin transport, nuclear, no gene assigned.
- cmp-n-acetylneuraminate [nucleus] -> cmp-n-acetylneuraminate [cytosol]. CMP-Sia nuclear export, no gene assigned.
- ctp c9h12n3o14p3 [cytosol] <-> ctp c9h12n3o14p3 [nucleus]. CTP diffusion in nucleus, no gene assigned.
- datp c10h12n5o12p3 [cytosol] <-> datp c10h12n5o12p3 [nucleus]. dATP diffusion in nucleus, no gene assigned.
- dctp c9h12n3o13p3 [cytosol] <-> dctp c9h12n3o13p3 [nucleus]. dCTP diffusion in nucleus, no gene assigned.
- dgtp c10h12n5o13p3 [cytosol] <-> dgtp c10h12n5o13p3 [nucleus]. dGTP diffusion in nucleus, no gene assigned.
- didp; 2'-deoxyinosine-5'-diphosphate(3-) [cytosol] <-> didp; 2'-deoxyinosine-5'-diphosphate(3-) [nucleus]. dIDP nuclear transport, no gene assigned.
- ditp(4-) [cytosol] <-> ditp(4-) [nucleus]. dITP nuclear transport, no gene assigned.
- deamino-nad+ [cytosol] <-> deamino-nad+ [nucleus]. dNAD transport, nuclear trhough pore, no gene assigned.
- dtdp c10h13n2o11p2 [cytosol] <-> dtdp c10h13n2o11p2 [nucleus]. dTDP nuclear transport, no gene assigned.
- dudp c9h11n2o11p2 [cytosol] <-> dudp c9h11n2o11p2 [nucleus]. dUDP nuclear transport, no gene assigned.
- dump c9h11n2o8p [cytosol] <-> dump c9h11n2o8p [nucleus]. dUMP nuclear transport, no gene assigned.
- formate [cytosol] <-> formate [nucleus]. Formate transport, nuclear, no gene assigned.
- gtp c10h12n5o14p3 [cytosol] <-> gtp c10h12n5o14p3 [nucleus]. GTP diffusion in nucleus, no gene assigned.
- hydrogen peroxide [cytosol] <-> hydrogen peroxide [nucleus]. hydrogen peroxide nuclear transport, no gene assigned.
- H+ + o2 + NADPH + 5,8,11,14,17-eicosapentenoic acid -> h2o + NADP+ + 18r-hepe in the cytosol. Prostaglandin-Endoperoxide Synthase, encoded by Ptgs2 or Ptgs1.
- idp c10h11n4o11p2 [cytosol] <-> idp c10h11n4o11p2 [nucleus]. IDP nuclear transport, no gene assigned.
- itp c10h11n4o14p3 [cytosol] <-> itp c10h11n4o14p3 [nucleus]. ITP nuclear transport, no gene assigned.
- l-lysinium(1+) [cytosol] <-> l-lysinium(1+) [nucleus]. L-lysine transport, nuclear, no gene assigned.
- myo-inositol 1,3,4,5,6-pentakisphosphate(10-) [cytosol] <-> myo-inositol 1,3,4,5,6-pentakisphosphate(10-) [nucleus]. inositol 1,3,4,5,6-pentakisphosphate nuclear transport (diffusion), no gene assigned.
- Phytic acid [cytosol] <-> Phytic acid [nucleus]. inositol hexakisphosphate nuclear transport (diffusion), no gene assigned.
- NAD+ [nucleus] <-> NAD+ [cytosol]. NAD transport, nuclear through pores, no gene assigned.
- nicotinate d-ribonucleotide [cytosol] <-> nicotinate d-ribonucleotide [nucleus]. NICRNT transport, nuclear trhough pore, no gene assigned.
- nmn c11h14n2o8p [cytosol] <-> nmn c11h14n2o8p [nucleus]. NMN transport, nuclear through pore, no gene assigned.
- superoxide anion [cytosol] <-> superoxide anion [nucleus]. superoxide anion transport via diffusion (nucleus), no gene assigned.
- o2 [cytosol] <-> o2 [nucleus]. O2 nuclear transport, no gene assigned.
- 1-phosphatidyl-1d-myo-inositol(1-) [cytosol] <-> 1-phosphatidyl-1d-myo-inositol(1-) [nucleus]. phosphatidylinositol nuclear transport (diffusion), no gene assigned.
- 1-phosphatidyl-1d-myo-inositol 4-phosphate(3-) [cytosol] <-> 1-phosphatidyl-1d-myo-inositol 4-phosphate(3-) [nucleus]. phosphatidylinositol 4-phosphate nuclear transport (diffusion), no gene assigned.
- phosphate [nucleus] <-> phosphate [cytosol]. phosphate transport, nuclear, no gene assigned.
- inorganic triphosphate [cytosol] <-> triphosphate(4-) [nucleus]. Inorganic triphosphate transport through nuclear pore, no gene assigned.
- prostaglandin e3 [nucleus] <-> prostaglandin e3 [extracellular space]. SameRxns015, no gene assigned.
- sulfate [nucleus] <-> sulfate [cytosol]. SameRxns099, no gene assigned.
- h2o + amp c10h12n5o7p -> phosphate + adenosine in the nucleus. SameRxns107, no gene assigned.
- NADPH [cytosol] -> nadph(-4) [nucleus]. SameRxns163, no gene assigned.
- nadp(-3) [nucleus] -> NADP+ [cytosol]. SameRxns164, no gene assigned.
- 3'-phosphoadenosine 5'-phosphosulfate; (2r,3s,4r,5r)-5-(6-amino-9h-purin-9-yl)-4-hydroxy-2-({[(sulfonatooxy)phosphinato]oxy}methyl)oxolan-3-yl phosphate [lysosome] <-> 3'-phosphoadenosine 5'-phosphosulfate; (2r,3s,4r,5r)-5-(6-amino-9h-purin-9-yl)-4-hydroxy-2-({[(sulfonatooxy)phosphinato]oxy}methyl)oxolan-3-yl phosphate [nucleus]. Transport of PAPS, nuclear, no gene assigned.
- DNA [cytosol] <-> DNA [nucleus]. HMR_8639, no gene assigned.
- tetrahydrobiopterin [nucleus] <-> tetrahydrobiopterin [cytosol]. HMR_9673, no gene assigned.
- n-acetylneuraminosyl-d-galactosyl-n-acetyl-d-galactosaminyl-(n-acetylneuraminosyl)-d-galactosyl-d-glucosylceramide dianion [cytosol] -> n-acetylneuraminosyl-d-galactosyl-n-acetyl-d-galactosaminyl-(n-acetylneuraminosyl)-d-galactosyl-d-glucosylceramide dianion [nucleus]. Transport of Gd1A, no gene assigned.
- 5,8,11,14,17-eicosapentenoic acid [cytosol] <-> 5,8,11,14,17-eicosapentenoic acid [nucleus]. HMR_2564, no gene assigned.